# Cardiolipin Biosynthesis CL(18:1(9Z)/18:1(9Z)/18:2(9Z,12Z)/20:4(8Z,11Z,14Z,17Z)) (SMP0099353, PW100376)

Organism: Drosophila melanogaster
Category: Metabolite Pathway / Metabolic

## Reactions and transport
1. NADH + Dihydroxyacetone phosphate + Hydrogen Ion => NAD + Glycerol 3-phosphate; enzyme: Glycerol-3-phosphate dehydrogenase [NAD(+)], cytoplasmic (Gpdh)
2. Oleoyl-CoA + Glycerol 3-phosphate => Coenzyme A + LPA(18:1(9Z)/0:0); enzyme: BcDNA.GH07066 (mino)
3. LPA(18:1(9Z)/0:0) + Oleoyl-CoA => Coenzyme A + PA(18:1(9Z)/18:1(9Z)); enzyme: 1-acyl-sn-glycerol-3-phosphate acyltransferase (Agpat1)
4. Transport: PA(18:1(9Z)/18:1(9Z)) [Mitochondrial Outer Membrane] => PA(18:1(9Z)/18:1(9Z)) [Mitochondrial Inner Membrane]
5. Cytidine triphosphate + PA(18:1(9Z)/18:1(9Z)) => CDP-DG(18:1(9Z)/18:1(9Z)) + Pyrophosphate; enzyme: Phosphatidate cytidylyltransferase (CdsA-RA); EC 2.7.7.41
6. CDP-DG(18:1(9Z)/18:1(9Z)) + Glycerol 3-phosphate => Cytidine monophosphate + PGP(18:1(9Z)/18:1(9Z)); enzyme: CDP-diacylglycerol--glycerol-3-phosphate 3-phosphatidyltransferase (PL D); EC 2.7.8.5
7. Water + PGP(18:1(9Z)/18:1(9Z)) => PG(18:1(9Z)/18:1(9Z)) + Phosphate; enzyme: Phosphatidylglycerophosphatase and protein-tyrosine phosphatase 1 (PTPMT1)
8. PG(18:1(9Z)/18:1(9Z)) + CDP-DG(18:2(9Z,12Z)/20:4(8Z,11Z,14Z,17Z)) => Cytidine monophosphate + CL(18:1(9Z)/18:1(9Z)/18:2(9Z,12Z)/20:4(8Z,11Z,14Z,17Z)); enzyme: Probable cardiolipin synthase (CMP-forming) (CLS)

## Linked pathways
Glycolysis via Dihydroxyacetone phosphate

## Proteins
Phosphatidate cytidylyltransferase (CdsA-RA, B6IDT4); BcDNA.GH07066 (mino, Q9Y137); 1-acyl-sn-glycerol-3-phosphate acyltransferase (Agpat1, Q9VYJ4); Glycerol-3-phosphate dehydrogenase [NAD(+)], cytoplasmic (Gpdh, Q9VML0); CDP-diacylglycerol--glycerol-3-phosphate 3-phosphatidyltransferase (PL D, Q9VE36); Phosphatidylglycerophosphatase and protein-tyrosine phosphatase 1 (PTPMT1, Q9VCI6); Probable cardiolipin synthase (CMP-forming) (CLS, Q9VBN4)

## Metabolites
CDP-DG(18:1(9Z)/18:1(9Z)); CDP-DG(18:2(9Z,12Z)/20:4(8Z,11Z,14Z,17Z)); CL(18:1(9Z)/18:1(9Z)/18:2(9Z,12Z)/20:4(8Z,11Z,14Z,17Z)); Coenzyme A; Cytidine monophosphate; Cytidine triphosphate; Dihydroxyacetone phosphate; Glycerol 3-phosphate; Hydrogen Ion; LPA(18:1(9Z)/0:0); NAD; NADH; Oleoyl-CoA; PA(18:1(9Z)/18:1(9Z)); PG(18:1(9Z)/18:1(9Z)); PGP(18:1(9Z)/18:1(9Z)); Phosphate; Pyrophosphate; Water

## Summary
Cardiolipin (CL) is an important component of the inner mitochondrial membrane where it constitutes about 20% of the total lipid composition. It is essential for the optimal function of numerous enzymes that are involved in mitochondrial energy metabolism (Wikipedia). Cardiolipin biosynthesis occurs mainly in the mitochondria, but there also exists an alternative synthesis route for CDP-diacylglycerol that takes place in the endoplasmic reticulum. This second route may supplement this pathway. All membrane-localized enzymes are coloured dark green in the image. First, dihydroxyacetone phosphate (or glycerone phosphate) from glycolysis is used by the cytosolic enzyme glycerol-3-phosphate dehydrogenase [NAD(+)] to synthesize sn-glycerol 3-phosphate. Second, the mitochondrial outer membrane enzyme glycerol-3-phosphate acyltransferase esterifies an acyl-group to the sn-1 position of sn-glycerol 3-phosphate to form 1-acyl-sn-glycerol 3-phosphate (lysophosphatidic acid or LPA). Third, the enzyme 1-acyl-sn-glycerol-3-phosphate acyltransferase converts LPA into phosphatidic acid (PA or 1,2-diacyl-sn-glycerol 3-phosphate) by esterifying an acyl-group to the sn-2 position of the glycerol backbone. PA is then transferred to the inner mitochondrial membrane to continue cardiolipin synthesis. Fourth, magnesium-dependent phosphatidate cytidylyltransferase catalyzes the conversion of PA into CDP-diacylglycerol. Fifth, CDP-diacylglycerol--glycerol-3-phosphate 3-phosphatidyltransferase synthesizes phosphatidylglycerophosphate (PGP). Sixth, phosphatidylglycerophosphatase and protein-tyrosine phosphatase dephosphorylates PGP to form phosphatidylglycerol (PG). Last, cardiolipin synthase catalyzes the synthesis of cardiolipin by transferring a phosphatidyl group from a second CDP-diacylglycerol to PG. It requires a divalent metal cation cofactor.

## References
PMID 21676256, PMID 22409430, PMID 21985965, PMID 10731132, PMID 12537568, PMID 12537572